lipid IVA biosynthesis (P. putida) in an organism or community that the file does not name
Subsystem of 382_genome (pavan-kumar-s/community_modelling), a genome-scale metabolic model of an organism or community that the file does not name. It holds 6 reactions and 6 genes.

1. (R)-3-Hydroxytetradecanoly-[acyl-carrier-protein]:UDP-N-acetyl-glucosamine 3-O-(3-hydroxytetradecanoyl)transferase (rxn06729_c0), EC 2.3.1.129
   UDP-N-acetylglucosamine + HMA -> UDP-3-O-(beta-hydroxymyristoyl)-N-acetylglucosamine + ACP  (cytosol)
   Genes: NODE_1_3491990_3492775

2. UDP-3-O-[(3R)-3-hydroxymyristoyl]-N-acetylglucosamine amidohydrolase (rxn03146_c0), EC 3.5.1.108
   H2O + UDP-3-O-(beta-hydroxymyristoyl)-N-acetylglucosamine <-> Acetate + UDP-3-O-(beta-hydroxymyristoyl)-D-glucosamine  (cytosol)
   Genes: NODE_1_3393423_3394334

3. (3R)-3-hydroxymyristoyl-[acyl-carrier protein]:UDP-3-O-[(3R)-3-hydroxymyristoyl]-alpha-D-glucosamine N-acetyltransferase (rxn06723_c0), EC 2.3.1.191
   UDP-3-O-(beta-hydroxymyristoyl)-D-glucosamine + HMA -> H+ + UDP-2,3-bis(3-hydroxytetradecanoyl)glucosamine + ACP  (cytosol)
   Genes: NODE_1_3490407_3491411

4. UDP-2,3-bis[(3R)-3-hydroxymyristoyl]-alpha-D-glucosamine 2,3-bis[(3R)-3-hydroxymyristoyl]-beta-D-glucosaminyl 1-phosphate phosphohydrolase (rxn03130_c0), EC 3.6.1.54
   H2O + UDP-2,3-bis(3-hydroxytetradecanoyl)glucosamine -> 2 H+ + UMP + Lipid X  (cytosol)
   Genes: NODE_1_3838845_3838126

5. UDP-2,3-bis(3-hydroxytetradecanoyl)glucosamine:2,3-bis-(3-hydroxytetradecanoyl)-alpha-D-glucosaminyl-1-phosphate 2,3-bis(3-hydroxytetradecanoyl)-glucosaminyltransferase (rxn03159_c0), EC 2.4.1.182
   UDP-2,3-bis(3-hydroxytetradecanoyl)glucosamine + Lipid X <-> UDP + Lipid A disaccharide  (cytosol)
   Genes: NODE_1_3492775_3493872

6. ATP:2,3,2',3'-tetrakis(3-hydroxytetradecanoyl)-D-glucosaminyl-beta-D-1,6-glucosaminyl-alpha-phosphate 4-O'-phosphotransferase (rxn03181_c0), EC 2.7.1.130
   ATP + Lipid A disaccharide -> H+ + ADP + Lipid IV(A)  (cytosol)
   Genes: NODE_2_61319_62215